Cardiolipin Biosynthesis CL(10:0/12:0/i-18:0/i-22:0) (SMP0176916, PW178608)

Organism: Homo sapiens
Category: Metabolic

Reactions among these elements:
1. Dihydroxyacetone phosphate + NADH => Glycerol 3-phosphate + NAD; catalysed by Glycerol-3-phosphate dehydrogenase [NAD(+)], cytoplasmic (GPD1)
2. Decanoyl-CoA + Glycerol 3-phosphate => Coenzyme A + LysoPA(10:0/0:0); catalysed by Glycerol-3-phosphate acyltransferase (GPAM), glycerol-3-phosphate acyltransferase
3. LysoPA(10:0/0:0) + Lauroyl-CoA => Coenzyme A + PA(10:0/12:0); catalysed by 1-Acyl-sn-glycerol-3-phosphate acyltransferase epsilon

Proteins:
Glycerol-3-phosphate dehydrogenase [NAD(+)], cytoplasmic (GPD1, P21695); 1-Acyl-sn-glycerol-3-phosphate acyltransferase epsilon (AGPAT5, Q9NUQ2); Phosphatidate cytidylyltransferase 2 (CDS2, O95674); CDP-diacylglycerol--glycerol-3-phosphate 3-phosphatidyltransferase, mitochondrial (PGS1, Q32NB8); Phosphatidylglycerophosphatase and protein-tyrosine phosphatase 1 (PTPMT1, Q8WUK0); Cardiolipin synthase (CRLS1, Q9UJA2); Glycerol-3-phosphate acyltransferase

Genes in the diagram:
GPAM

Metabolites:
CDP-DG(10:0/12:0); CDP-DG(i-18:0/i-22:0); Coenzyme A; Cytidine monophosphate; Cytidine triphosphate; Decanoyl-CoA; Dihydroxyacetone phosphate; Glycerol 3-phosphate; Hydrogen Ion; Lauroyl-CoA; LysoPA(10:0/0:0); NAD; NADH; PA(10:0/12:0); PG(16:0/16:0); PGP(10:0/12:0); Phosphate; Pyrophosphate; Water

Summary:
Cardiolipin (CL) is an important component of the inner mitochondrial membrane where it constitutes about 20% of the total lipid composition. It is essential for the optimal function of numerous enzymes that are involved in mitochondrial energy metabolism (Wikipedia). Cardiolipin biosynthesis occurs mainly in the mitochondria, but there also exists an alternative synthesis route for CDP-diacylglycerol that takes place in the endoplasmic reticulum. This second route may supplement this pathway. All membrane-localized enzymes are coloured dark green in the image. First, dihydroxyacetone phosphate (or glycerone phosphate) from glycolysis is used by the cytosolic enzyme glycerol-3-phosphate dehydrogenase [NAD(+)] to synthesize sn-glycerol 3-phosphate. Second, the mitochondrial outer membrane enzyme glycerol-3-phosphate acyltransferase esterifies an acyl-group to the sn-1 position of sn-glycerol 3-phosphate to form 1-acyl-sn-glycerol 3-phosphate (lysophosphatidic acid or LPA). Third, the enzyme 1-acyl-sn-glycerol-3-phosphate acyltransferase converts LPA into phosphatidic acid (PA or 1,2-diacyl-sn-glycerol 3-phosphate) by esterifying an acyl-group to the sn-2 position of the glycerol backbone. PA is then transferred to the inner mitochondrial membrane to continue cardiolipin synthesis. Fourth, magnesium-dependent phosphatidate cytidylyltransferase catalyzes the conversion of PA into CDP-diacylglycerol. Fifth, CDP-diacylglycerol--glycerol-3-phosphate 3-phosphatidyltransferase synthesizes phosphatidylglycerophosphate (PGP). Sixth, phosphatidylglycerophosphatase and protein-tyrosine phosphatase dephosphorylates PGP to form phosphatidylglycerol (PG). Last, cardiolipin synthase catalyzes the synthesis of cardiolipin by transferring a phosphatidyl group from a second CDP-diacylglycerol to PG. It requires a divalent metal cation cofactor.

References:
PMID 16678169, PMID 21173190, PMID 22409430, PMID 18238778, PMID 16460752, PMID 24549054, PMID 7772607, PMID 14702039, PMID 17974005